One subsystem of ModelinRefCondition_adn (SystemsBioinformatics/cbmpy), a genome-scale metabolic model of an organism or community that the file does not name: 7 reactions.
The model file names no subsystems; reactions are grouped by the subsystem or pathway that their identifiers have in BiGG, VMH, KEGG or MetaCyc, so a group may be only a fragment of its pathway.

1. 1,4-dihydroxy-2-naphthoate phytyltransferase
   2 Oxidized ferredoxin + Phytyl diphosphate + 1,4-Dihydroxy-2-naphthoate => H+ + CO2 + Diphosphate + 2 Reduced ferredoxin + Demethylphylloquinone  (cytosol)

2. homogenitisate phytyltransferase, EC 2.5.1.115
   H+ + Homogentisate + Phytyl diphosphate => CO2 + Diphosphate + 2-Methyl-6-phytylquinol  (cytosol)

3. tocopherol cyclase (d), EC 5.5.1.24
   2-Methyl-6-phytylquinol => delta-Tocopherol  (cytosol)

4. tocopherol O-methyltransferase(2), EC 2.1.1.95
   S-Adenosyl-L-methionine + delta-Tocopherol <=> H+ + S-Adenosyl-L-homocysteine + beta-Tocopherol  (cytosol)

5. 2-methyl-6-phytylbenzoquinone methyltransferase, EC 2.1.1.295
   S-Adenosyl-L-methionine + 2-Methyl-6-phytylquinol <=> H+ + S-Adenosyl-L-homocysteine + 2,3-Dimethyl-5-phytylquinol  (cytosol)

6. tocopherol cyclase (g), EC 5.5.1.24
   2,3-Dimethyl-5-phytylquinol <=> gamma-Tocopherol  (cytosol)

7. tocopherol O-methyltransferase, EC 2.1.1.95
   S-Adenosyl-L-methionine + gamma-Tocopherol <=> H+ + S-Adenosyl-L-homocysteine + alpha-Tocopherol  (cytosol)

Subsystem: Ubiquinone and other pterpenoids biosynthesis